Biosynthesis of cofactors - Pseudomonas aeruginosa PAO581 (part 2 of 2)
KEGG pathway paeo01240
Organism: Pseudomonas aeruginosa PAO581 (Prokaryotes > Bacteria > other Gammaproteobacteria > Pseudomonas)
The steps and any description are KEGG's general ones. This genome's genes are matched to them by orthology.

Coenzyme A biosynthesis, pantothenate => CoA (module M00120, complete in this genome)
Step 2: D-4'-Phosphopantothenate => (R)-4'-Phosphopantothenoyl-L-cysteine. CTP + D-4'-Phosphopantothenate + L-Cysteine <=> CMP + Diphosphate + (R)-4'-Phosphopantothenoyl-L-cysteine (R04231, EC 6.3.2.5). Catalysed by phosphopantothenoylcysteine decarboxylase / phosphopantothenate---cysteine ligase: coaBC (M801_5365).
Step 3: (R)-4'-Phosphopantothenoyl-L-cysteine => Pantetheine 4'-phosphate. (R)-4'-Phosphopantothenoyl-L-cysteine <=> Pantetheine 4'-phosphate + CO2 (R03269, EC 4.1.1.36). Catalysed by phosphopantothenoylcysteine decarboxylase / phosphopantothenate---cysteine ligase: coaBC.
Step 4: Pantetheine 4'-phosphate => Dephospho-CoA. ATP + Pantetheine 4'-phosphate <=> Diphosphate + Dephospho-CoA (R03035, EC 2.7.7.3). Catalysed by pantetheine-phosphate adenylyltransferase: coaD (M801_372).
Step 5: Dephospho-CoA => CoA. ATP + Dephospho-CoA <=> ADP + CoA (R00130, EC 2.7.1.24). Catalysed by dephospho-CoA kinase: coaE (M801_4540).

Biotin biosynthesis, pimeloyl-ACP/CoA => biotin (module M00123, complete in this genome)
Step 1: Pimeloyl-[acyl-carrier protein] => 8-Amino-7-oxononanoate. Pimeloyl-[acyl-carrier protein] + L-Alanine <=> 8-Amino-7-oxononanoate + Acyl-carrier protein + CO2 (R10124, EC 2.3.1.47). Catalysed by 8-amino-7-oxononanoate synthase: bioF (M801_513).
Step 2: New starting compound: Pimeloyl-CoA => 8-Amino-7-oxononanoate. Pimeloyl-CoA + L-Alanine <=> 8-Amino-7-oxononanoate + CoA + CO2 (R03210, EC 2.3.1.47). Catalysed by 8-amino-7-oxononanoate synthase: bioF.
Step 3: 8-Amino-7-oxononanoate => 7,8-Diaminononanoate. S-Adenosyl-L-methionine + 8-Amino-7-oxononanoate <=> S-Adenosyl-4-methylthio-2-oxobutanoate + 7,8-Diaminononanoate (R03231, EC 2.6.1.62). Catalysed by adenosylmethionine---8-amino-7-oxononanoate aminotransferase: bioA (M801_431).
Step 4: 7,8-Diaminononanoate => Dethiobiotin. ATP + 7,8-Diaminononanoate + CO2 <=> ADP + Orthophosphate + Dethiobiotin (R03182, EC 6.3.3.3). Catalysed by dethiobiotin synthetase: bioD (M801_516).
Step 5: Dethiobiotin => Biotin. Dethiobiotin + Sulfur donor + 2 S-Adenosyl-L-methionine + 2 e- + 2 H+ <=> Biotin + 2 L-Methionine + 2 5'-Deoxyadenosine (R01078, EC 2.8.1.6). Catalysed by biotin synthase: bioB (M801_512).

Molybdenum cofactor biosynthesis, GTP => molybdenum cofactor (module M00880, complete in this genome)
Step 1: GTP => (8S)-3',8-Cyclo-7,8-dihydroguanosine 5'-triphosphate. GTP + S-Adenosyl-L-methionine + Reduced acceptor <=> (8S)-3',8-Cyclo-7,8-dihydroguanosine 5'-triphosphate + 5'-Deoxyadenosine + L-Methionine + Acceptor (R09394, EC 4.1.99.22). Catalysed by GTP 3',8-cyclase: moaA (M801_1546), moaA (M801_3862).
Step 2: (8S)-3',8-Cyclo-7,8-dihydroguanosine 5'-triphosphate => Precursor Z. (8S)-3',8-Cyclo-7,8-dihydroguanosine 5'-triphosphate + H2O <=> Precursor Z + Diphosphate (R11372, EC 4.6.1.17). Catalysed by cyclic pyranopterin monophosphate synthase: moaC (M801_3913).
Step 3: Precursor Z => Molybdopterin. Precursor Z + 2 Thiocarboxy-[sulfur-carrier protein] <=> Molybdopterin + 2 Sulfur-carrier protein (R09395, EC 2.8.1.12). Catalysed by molybdopterin synthase catalytic subunit: M801_3911.
Step 4: Molybdopterin => Adenylated molybdopterin. ATP + Molybdopterin <=> Diphosphate + Adenylated molybdopterin (R09726, EC 2.7.7.75). Catalysed by molybdopterin adenylyltransferase: moaB (M801_3000), moaB (M801_3910).
Step 5: Adenylated molybdopterin => Molybdoenzyme molybdenum cofactor. Adenylated molybdopterin + Molybdate <=> Molybdoenzyme molybdenum cofactor + AMP + H2O (R09735, EC 2.10.1.1). Catalysed by molybdopterin molybdotransferase: M801_2999, M801_3909.

Adenine ribonucleotide biosynthesis, IMP => ADP,ATP (module M00049, complete in this genome)
Step 1: IMP => N6-(1,2-Dicarboxyethyl)-AMP. GTP + IMP + L-Aspartate <=> GDP + Orthophosphate + N6-(1,2-Dicarboxyethyl)-AMP (R01135, EC 6.3.4.4). Catalysed by adenylosuccinate synthase: purA (M801_4975).
Step 2: N6-(1,2-Dicarboxyethyl)-AMP => AMP. N6-(1,2-Dicarboxyethyl)-AMP <=> Fumarate + AMP (R01083, EC 4.3.2.2). Catalysed by adenylosuccinate lyase: purB (M801_2575), M801_3504, purB (M801_3505).
Step 3: AMP => ADP. ATP + AMP <=> 2 ADP (R00127, EC 2.7.4.3). Catalysed by adenylate kinase: adk (M801_3675).
Step 4: ADP => ATP. ATP + NDP <=> ADP + Nucleoside triphosphate (R00331, EC 2.7.4.6). Catalysed by nucleoside-diphosphate kinase: ndk.

Lipoic acid biosynthesis, plants and bacteria, octanoyl-ACP => dihydrolipoyl-E2/H (module M00881, complete in this genome)
Step 1: Octanoyl-[acp] => [Lipoyl-carrier protein E2]-N6-octanoyl-L-lysine. Octanoyl-[acp] + Lipoyl-carrier protein E2 <=> [Lipoyl-carrier protein E2]-N6-octanoyl-L-lysine + Acyl-carrier protein (R12427, EC 2.3.1.181). Catalysed by lipoyl(octanoyl) transferase: lipB (M801_3992).
Step 2: [Lipoyl-carrier protein E2]-N6-octanoyl-L-lysine => Enzyme N6-(dihydrolipoyl)lysine. [Lipoyl-carrier protein E2]-N6-octanoyl-L-lysine + [Fe-S] cluster scaffold protein carrying a [4Fe-4S]2+ cluster + 2 S-Adenosyl-L-methionine + 2 Reduced [2Fe-2S] ferredoxin + 8 H+ <=> Enzyme N6-(dihydrolipoyl)lysine + [Fe-S] cluster scaffold protein + 2 Hydrogen sulfide + 4 Fe2+ + 2 L-Methionine + 2 5'-Deoxyadenosine + 2 Oxidized [2Fe-2S] ferredoxin (R12423, EC 2.8.1.8). Catalysed by lipoyl synthase: lipA (M801_3991).
Step 3: From the substrate of step 1: Octanoyl-[acp] => [Glycine cleavage system H]-N6-octanoyl-L-lysine. Octanoyl-[acp] + Glycine cleavage system H <=> [Glycine cleavage system H]-N6-octanoyl-L-lysine + Acyl-carrier protein (R12428, EC 2.3.1.181). Catalysed by lipoyl(octanoyl) transferase: lipB.
Step 4: [Glycine cleavage system H]-N6-octanoyl-L-lysine => Dihydrolipoylprotein. [Glycine cleavage system H]-N6-octanoyl-L-lysine + [Fe-S] cluster scaffold protein carrying a [4Fe-4S]2+ cluster + 2 S-Adenosyl-L-methionine + 2 Reduced [2Fe-2S] ferredoxin + 8 H+ <=> Dihydrolipoylprotein + [Fe-S] cluster scaffold protein + 2 Hydrogen sulfide + 4 Fe2+ + 2 L-Methionine + 2 5'-Deoxyadenosine + 2 Oxidized [2Fe-2S] ferredoxin (R12424, EC 2.8.1.8). Catalysed by lipoyl synthase: lipA.

Glutathione biosynthesis, glutamate => glutathione (module M00118, complete in this genome)
Step 1: L-Glutamate => gamma-L-Glutamyl-L-cysteine. ATP + L-Glutamate + L-Cysteine <=> ADP + Orthophosphate + gamma-L-Glutamyl-L-cysteine (R00894, EC 6.3.2.2). Catalysed by glutamate---cysteine ligase: gshA (M801_5246).
Step 2: gamma-L-Glutamyl-L-cysteine => Glutathione. ATP + gamma-L-Glutamyl-L-cysteine + Glycine <=> ADP + Orthophosphate + Glutathione (R00497, EC 6.3.2.3). Catalysed by glutathione synthase: gshB (M801_418).

Cobalamin biosynthesis, anaerobic, uroporphyrinogen III => sirohydrochlorin => cobyrinate a,c-diamide (module M00924, partly present)
Step 1: Uroporphyrinogen III => Precorrin 2. Reaction R03194 (cobA, M801_5303), as in step 6 of module M00846.
Step 2: Precorrin 2 => Sirohydrochlorin. Reaction R03947 (cobA), as in step 7 of module M00846.
Step 3: Sirohydrochlorin => Cobalt-sirohydrochlorin. Reaction R05807. No gene is listed for this step.
Step 4: Cobalt-sirohydrochlorin => Cobalt-factor III. Cobalt-sirohydrochlorin + S-Adenosyl-L-methionine <=> Cobalt-factor III + S-Adenosyl-L-homocysteine (R05808, EC 2.1.1.151). Catalysed by precorrin-2/cobalt-factor-2 C20-methyltransferase: cobI (M801_2872).
Step 5: Cobalt-factor III => Cobalt-precorrin 4. S-Adenosyl-L-methionine + Cobalt-factor III + Reduced acceptor <=> S-Adenosyl-L-homocysteine + Cobalt-precorrin 4 + Acceptor (R11580, EC 2.1.1.272). Catalysed by cobalt-precorrin 5A hydrolase / cobalt-factor III methyltransferase / precorrin-3B C17-methyltransferase: cobJ (M801_2871).
Step 6: Cobalt-precorrin 4 => Cobalt-precorrin 5A. Cobalt-precorrin 4 + S-Adenosyl-L-methionine <=> Cobalt-precorrin 5A + S-Adenosyl-L-homocysteine (R05810, EC 2.1.1.271). Catalysed by precorrin-4/cobalt-precorrin-4 C11-methyltransferase: cobM (M801_2918).
Step 7: Cobalt-precorrin 5A => Cobalt-precorrin 5B. Cobalt-precorrin 5A + H2O <=> Cobalt-precorrin 5B + Acetaldehyde (R07772, EC 3.7.1.12). Catalysed by cobalt-precorrin 5A hydrolase: M801_2917; cobalt-precorrin 5A hydrolase / cobalt-factor III methyltransferase / precorrin-3B C17-methyltransferase: cobJ.
Step 8: Cobalt-precorrin 5B => Cobalt-precorrin 6. Cobalt-precorrin 5B + S-Adenosyl-L-methionine <=> Cobalt-precorrin 6 + S-Adenosyl-L-homocysteine (R07773, EC 2.1.1.195). Catalysed by cobalt-precorrin-5B (C1)-methyltransferase: cbiD (M801_2876).
Step 9: Cobalt-precorrin 6 => Cobalt-dihydro-precorrin 6. Cobalt-precorrin 6 + NADH + H+ <=> Cobalt-dihydro-precorrin 6 + NAD+ (R05812, EC 1.3.1.106). Catalysed by precorrin-6A/cobalt-precorrin-6A reductase: M801_2877.
Step 10: Cobalt-dihydro-precorrin 6 => Cobalt-precorrin 7. Cobalt-dihydro-precorrin 6 + S-Adenosyl-L-methionine <=> Cobalt-precorrin 7 + S-Adenosyl-L-homocysteine + CO2 (R07774, EC 2.1.1.196). Catalysed by precorrin-6B C5,15-methyltransferase / cobalt-precorrin-6B C5,C15-methyltransferase: cbiT (M801_2875).
Step 11: Cobalt-precorrin 7 => Cobalt-precorrin 8. Cobalt-precorrin 7 + S-Adenosyl-L-methionine <=> Cobalt-precorrin 8 + S-Adenosyl-L-homocysteine (R07775, EC 2.1.1.289). Catalysed by precorrin-6B C5,15-methyltransferase / cobalt-precorrin-6B C5,C15-methyltransferase: cbiT.
Step 12: Cobalt-precorrin 8 <=> Cobyrinate (R05814, EC 5.4.99.60). Catalysed by precorrin-8X/cobalt-precorrin-8 methylmutase: M801_2873.
Step 13: Cobyrinate => Cob(II)yrinate a,c diamide. Cobyrinate + 2 L-Glutamine + 2 ATP + 2 H2O <=> Cob(II)yrinate a,c diamide + 2 L-Glutamate + 2 ADP + 2 Orthophosphate (R05815, EC 6.3.5.11). Catalysed by cobyrinic acid a,c-diamide synthase: cobB (M801_1312).

Cobalamin biosynthesis, aerobic, uroporphyrinogen III => precorrin 2 => cobyrinate a,c-diamide (module M00925, partly present)
Step 1: Uroporphyrinogen III => Precorrin 2. Reaction R03194 (cobA, M801_5303), as in step 6 of module M00846.
Step 2: Precorrin 2 => Precorrin 3A. S-Adenosyl-L-methionine + Precorrin 2 <=> S-Adenosyl-L-homocysteine + Precorrin 3A + H+ (R03948, EC 2.1.1.130). Catalysed by precorrin-2/cobalt-factor-2 C20-methyltransferase: cobI.
Step 3: Precorrin 3A => Precorrin 3B. Precorrin 3A + Oxygen + NADH + H+ <=> Precorrin 3B + NAD+ + H2O (R05217, EC 1.14.13.83). Catalysed by precorrin-3B synthase: cobG (M801_2874).
Step 4: Precorrin 3B => Precorrin 4. S-Adenosyl-L-methionine + Precorrin 3B <=> S-Adenosyl-L-homocysteine + Precorrin 4 (R05180, EC 2.1.1.131). Catalysed by cobalt-precorrin 5A hydrolase / cobalt-factor III methyltransferase / precorrin-3B C17-methyltransferase: cobJ.
Step 5: Precorrin 4 => Precorrin 5. S-Adenosyl-L-methionine + Precorrin 4 <=> S-Adenosyl-L-homocysteine + Precorrin 5 (R05181, EC 2.1.1.133). Catalysed by precorrin-4/cobalt-precorrin-4 C11-methyltransferase: cobM.
Step 6: Precorrin 5 => Precorrin 6X. Reaction R05219. No gene is listed for this step.
Step 7: Precorrin 6X => Precorrin 6Y. Precorrin 6Y + NADP+ <=> Precorrin 6X + NADPH + H+ (R05150, EC 1.3.1.54). Catalysed by precorrin-6A/cobalt-precorrin-6A reductase: M801_2877.
Step 8: Precorrin 6Y => Precorrin 8X. 2 S-Adenosyl-L-methionine + Precorrin 6Y <=> 2 S-Adenosyl-L-homocysteine + Precorrin 8X + CO2 (R05149, EC 2.1.1.132). Catalysed by precorrin-6B C5,15-methyltransferase / cobalt-precorrin-6B C5,C15-methyltransferase: cbiT.
Step 9: Precorrin 8X <=> Hydrogenobyrinate (R05177, EC 5.4.99.61). Catalysed by precorrin-8X/cobalt-precorrin-8 methylmutase: M801_2873.
Step 10: Hydrogenobyrinate => Hydrogenobyrinate a,c diamide. Hydrogenobyrinate + 2 L-Glutamine + 2 ATP + 2 H2O <=> Hydrogenobyrinate a,c diamide + 2 Orthophosphate + 2 L-Glutamate + 2 ADP (R05224, EC 6.3.5.9). Catalysed by cobyrinic acid a,c-diamide synthase: cobB.
Step 11: Hydrogenobyrinate a,c diamide => Cob(II)yrinate a,c diamide. Hydrogenobyrinate a,c diamide + Cobalt ion + ATP + H2O <=> Cob(II)yrinate a,c diamide + Orthophosphate + ADP + H+ (R05227, EC 6.6.1.2). Catalysed by cobaltochelatase CobN: M801_1984, cobN (M801_2913).

Thiamine biosynthesis, prokaryotes, AIR (+ DXP/glycine) => TMP/TPP (module M00895, partly present)
Step 1: Sulfur-carrier protein => Adenylyl-[sulfur-carrier protein]. Reaction R07459. No gene is listed for this step.
Step 2: Adenylyl-[sulfur-carrier protein] => Thiocarboxy-[sulfur-carrier protein]. [Enzyme]-S-sulfanylcysteine + Adenylyl-[sulfur-carrier protein] + Reduced acceptor <=> AMP + Thiocarboxy-[sulfur-carrier protein] + [Enzyme]-cysteine + Acceptor (R07461, EC 2.8.1.4). Catalysed by tRNA uracil 4-sulfurtransferase: thiI (M801_5156).
Step 3: New starting compound: Glycine => Iminoglycine. Glycine + Oxygen <=> Iminoglycine + Hydrogen peroxide (R07463, EC 1.4.3.19). Catalysed by glycine oxidase: thiO (M801_4563).
Step 4: 1-Deoxy-D-xylulose 5-phosphate + Iminoglycine + Thiocarboxy-[sulfur-carrier protein] => 2-[(2R,5Z)-2-Carboxy-4-methylthiazol-5(2H)-ylidene]ethyl phosphate. 1-Deoxy-D-xylulose 5-phosphate + Iminoglycine + Thiocarboxy-[sulfur-carrier protein] <=> 2-[(2R,5Z)-2-Carboxy-4-methylthiazol-5(2H)-ylidene]ethyl phosphate + Sulfur-carrier protein + 2 H2O (R10247, EC 2.8.1.10). Catalysed by thiazole synthase: thiG (M801_391).
Step 5: 2-[(2R,5Z)-2-Carboxy-4-methylthiazol-5(2H)-ylidene]ethyl phosphate => 2-(2-Carboxy-4-methylthiazol-5-yl)ethyl phosphate. Reaction R09977. No gene is listed for this step.
Step 6: New starting compound: Aminoimidazole ribotide => 4-Amino-2-methyl-5-(phosphooxymethyl)pyrimidine. Aminoimidazole ribotide + S-Adenosyl-L-methionine <=> 4-Amino-2-methyl-5-(phosphooxymethyl)pyrimidine + 5'-Deoxyadenosine + L-Methionine + Formate + CO (R03472, EC 4.1.99.17). Catalysed by phosphomethylpyrimidine synthase: thiC (M801_5010).
Step 7: 4-Amino-2-methyl-5-(phosphooxymethyl)pyrimidine => 4-Amino-5-hydroxymethyl-2-methylpyrimidine diphosphate. ATP + 4-Amino-2-methyl-5-(phosphooxymethyl)pyrimidine <=> ADP + 4-Amino-5-hydroxymethyl-2-methylpyrimidine diphosphate (R04509, EC 2.7.4.7). Catalysed by hydroxymethylpyrimidine/phosphomethylpyrimidine kinase: M801_3971.
Step 8: 4-Amino-5-hydroxymethyl-2-methylpyrimidine diphosphate + 2-(2-Carboxy-4-methylthiazol-5-yl)ethyl phosphate => Thiamin monophosphate. 4-Amino-5-hydroxymethyl-2-methylpyrimidine diphosphate + 2-(2-Carboxy-4-methylthiazol-5-yl)ethyl phosphate <=> Thiamin monophosphate + Diphosphate + CO2 (R10712, EC 2.5.1.3). Catalysed by thiamine-phosphate pyrophosphorylase: thiE (M801_3972).
Step 9: Thiamin monophosphate => Thiamin diphosphate. ATP + Thiamin monophosphate <=> ADP + Thiamin diphosphate (R00617, EC 2.7.4.16). Catalysed by thiamine-monophosphate kinase: thiL (M801_4046).

De novo pyrimidine biosynthesis, glutamine (+ PRPP) => UMP (module M00051, partly present)
Step 1: L-Glutamine => Carbamoyl phosphate. 2 ATP + L-Glutamine + HCO3- + H2O <=> 2 ADP + Orthophosphate + L-Glutamate + Carbamoyl phosphate (R00575, EC 6.3.5.5). Catalysed by carbamoyl-phosphate synthase large subunit: carB (M801_4786); carbamoyl-phosphate synthase small subunit: carA (M801_4788).
Step 2: Carbamoyl phosphate => N-Carbamoyl-L-aspartate. Carbamoyl phosphate + L-Aspartate <=> Orthophosphate + N-Carbamoyl-L-aspartate (R01397, EC 2.1.3.2). Catalysed by aspartate carbamoyltransferase catalytic subunit: pyrB (M801_413).
Step 3: N-Carbamoyl-L-aspartate => (S)-Dihydroorotate. (S)-Dihydroorotate + H2O <=> N-Carbamoyl-L-aspartate (R01993, EC 3.5.2.3). Catalysed by dihydroorotase: pyrC (M801_3515), pyrC (M801_412), M801_5593.
Step 4: (S)-Dihydroorotate => Orotate. (S)-Dihydroorotate + Quinone <=> Orotate + Hydroquinone (R01868, EC 1.3.5.2). Catalysed by dihydroorotate dehydrogenase: pyrD (M801_3021).
Step 5: Orotate + 5-Phospho-alpha-D-ribose 1-diphosphate => Orotidine 5'-phosphate. Orotidine 5'-phosphate + Diphosphate <=> Orotate + 5-Phospho-alpha-D-ribose 1-diphosphate (R01870, EC 2.4.2.10). Catalysed by orotate phosphoribosyltransferase: pyrE (M801_5376).
Step 6: Orotidine 5'-phosphate => UMP. Orotidine 5'-phosphate <=> UMP + CO2 (R00965, EC 4.1.1.23). Catalysed by orotidine-5'-phosphate decarboxylase: pyrF (M801_2844).

NAD biosynthesis, tryptophan => quinolinate => NAD (module M00912, partly present)
Step 1: L-Tryptophan => L-Formylkynurenine. L-Tryptophan + Oxygen <=> L-Formylkynurenine (R00678, EC 1.13.11.11). Catalysed by tryptophan 2,3-dioxygenase: kynA (M801_2521).
Step 2: L-Formylkynurenine => L-Kynurenine. L-Formylkynurenine + H2O <=> Formate + L-Kynurenine (R01959, EC 3.5.1.9). Catalysed by arylformamidase: kynB (M801_2145).
Step 3: L-Kynurenine => 3-Hydroxy-L-kynurenine. Reaction R01960. No gene is listed for this step.
Step 4: 3-Hydroxy-L-kynurenine => 3-Hydroxyanthranilate. 3-Hydroxy-L-kynurenine + H2O <=> 3-Hydroxyanthranilate + L-Alanine (R02668, EC 3.7.1.3). Catalysed by kynureninase: kynU (M801_2144).
Step 5: 3-Hydroxyanthranilate => 2-Amino-3-carboxymuconate semialdehyde. Reaction R02665. No gene is listed for this step.
Step 6: 2-Amino-3-carboxymuconate semialdehyde => Quinolinate. Quinolinate + H2O <=> 2-Amino-3-carboxymuconate semialdehyde (R04293). Non-enzymatic.
Step 7: Quinolinate => Nicotinate D-ribonucleotide. Reaction R03348 (nadC), as in step 3 of module M00115.
Step 8: Nicotinate D-ribonucleotide => Deamino-NAD+. Reaction R03005 (nadD), as in step 4 of module M00115.
Step 9: Deamino-NAD+ => NAD+. Reaction R00189 (nadE), as in step 5 of module M00115.

C1-unit interconversion, prokaryotes (module M00140, partly present)
Step 1: Tetrahydrofolate => 5,10-Methylenetetrahydrofolate. 5,10-Methylenetetrahydrofolate + Glycine + H2O <=> Tetrahydrofolate + L-Serine (R00945, EC 2.1.2.1). Catalysed by glycine hydroxymethyltransferase: glyA2 (M801_4619), M801_5466.
Step 2: 5,10-Methylenetetrahydrofolate <=> 5,10-Methenyltetrahydrofolate. 5,10-Methylenetetrahydrofolate + NADP+ <=> 5,10-Methenyltetrahydrofolate + NADPH (R01220, EC 1.5.1.5). Catalysed by methylenetetrahydrofolate dehydrogenase (NADP+) / methenyltetrahydrofolate cyclohydrolase: M801_1843.
Step 3: 5,10-Methenyltetrahydrofolate <=> 10-Formyltetrahydrofolate. 5,10-Methenyltetrahydrofolate + H2O <=> 10-Formyltetrahydrofolate + H+ (R01655, EC 3.5.4.9). Catalysed by methylenetetrahydrofolate dehydrogenase (NADP+) / methenyltetrahydrofolate cyclohydrolase: M801_1843.
Step 4: 10-Formyltetrahydrofolate => Tetrahydrofolate. Reaction R00943. No gene is listed for this step.

Further reactions
* 1,4-Dihydroxy-2-naphthoyl-CoA => 1,4-Dihydroxy-2-naphthoate. 1,4-Dihydroxy-2-naphthoyl-CoA + H2O <=> 1,4-Dihydroxy-2-naphthoate + CoA (R07262, EC 3.1.2.28). Catalysed by 1,4-dihydroxy-2-naphthoyl-CoA hydrolase: M801_1662.
* Demethylmenaquinol => Menaquinol. Demethylmenaquinol + S-Adenosyl-L-methionine <=> Menaquinol + S-Adenosyl-L-homocysteine (R09736, EC 2.1.1.163). Catalysed by demethylmenaquinone methyltransferase / 2-methoxy-6-polyprenyl-1,4-benzoquinol methylase: M801_5101.
* Coproporphyrin III => Fe-coproporphyrin III. Fe-coproporphyrin III + 2 H+ <=> Coproporphyrin III + Fe2+ (R11329, EC 4.99.1.9). Catalysed by protoporphyrin/coproporphyrin ferrochelatase: hemH.
* D-Glucose 1-phosphate => UDP-glucose. UTP + D-Glucose 1-phosphate <=> Diphosphate + UDP-glucose (R00289, EC 2.7.7.9). Catalysed by UTP--glucose-1-phosphate uridylyltransferase: galU (M801_2086).
* UDP-glucose => UDP-glucuronate. UDP-glucose + H2O + 2 NAD+ <=> UDP-glucuronate + 2 NADH + 2 H+ (R00286, EC 1.1.1.22). Catalysed by UDPglucose 6-dehydrogenase: M801_2085, M801_3547.
* Thiamin monophosphate => Thiamine. Thiamin monophosphate + H2O <=> Thiamine + Orthophosphate (R02135, EC 3.1.3.1). Catalysed by alkaline phosphatase: phoA.
* 3-Aminopropanal => beta-Alanine. 3-Aminopropanal + NAD+ + H2O <=> beta-Alanine + NADH + H+ (R00904, EC 1.2.1.3). Catalysed by aldehyde dehydrogenase (NAD+): M801_4934.
* 8-Amino-7-(carboxyamino)nonanoate => Dethiobiotin. 8-Amino-7-(carboxyamino)nonanoate + ATP <=> Dethiobiotin + ADP + Orthophosphate (R12934, EC 6.3.3.3). Catalysed by dethiobiotin synthetase: bioD.
* Siroheme => 12,18-Didecarboxysiroheme. Siroheme <=> 12,18-Didecarboxysiroheme + 2 CO2 (R12000, EC 4.1.1.111). Catalysed by siroheme decarboxylase: M801_524, M801_525, M801_526, M801_527.
* Chorismate => 4-Amino-4-deoxychorismate. Chorismate + L-Glutamine <=> 4-Amino-4-deoxychorismate + L-Glutamate (R01716, EC 2.6.1.85). Catalysed by para-aminobenzoate synthetase component I: pabB (M801_1805).
* 4-Amino-4-deoxychorismate => 4-Aminobenzoate. 4-Amino-4-deoxychorismate <=> 4-Aminobenzoate + Pyruvate (R05553, EC 4.1.3.38). Catalysed by 4-amino-4-deoxychorismate lyase: pabC (M801_2934).
* Phylloquinone => Phylloquinol. Phylloquinone + NADH + H+ <=> Phylloquinol + NAD+ (R03816, EC 1.6.5.2). Catalysed by NAD(P)H dehydrogenase (quinone): M801_1262, M801_1263, M801_5012, M801_880; NAD(P)H dehydrogenase (quinone): wrbA (M801_982).
* Heme => Heme O. Heme + H2O + trans,trans-Farnesyl diphosphate <=> Heme O + Diphosphate (R07411, EC 2.5.1.141). Catalysed by heme o synthase: cyoE (M801_119), cyoE (M801_1360).
* Heme O => Heme A. Heme O + H2O + 2 Acceptor <=> Heme A + 2 Reduced acceptor (R07412, EC 1.17.99.9). Catalysed by heme a synthase: M801_118.
* GTP => 7,8-Dihydroneopterin 3'-triphosphate. GTP + H2O <=> 7,8-Dihydroneopterin 3'-triphosphate + Formate (R00424, EC 3.5.4.16). Catalysed by GTP cyclohydrolase IA: folE; GTP cyclohydrolase IB: M801_5591.
* 7,8-Dihydroneopterin 3'-triphosphate => 6-Pyruvoyltetrahydropterin. 7,8-Dihydroneopterin 3'-triphosphate <=> 6-Pyruvoyltetrahydropterin + Triphosphate (R04286, EC 4.2.3.12). Catalysed by 6-pyruvoyltetrahydropterin/6-carboxytetrahydropterin synthase: queD (M801_2613).
* 4-Methyl-5-(2-phosphooxyethyl)thiazole + 4-Amino-5-hydroxymethyl-2-methylpyrimidine diphosphate => Thiamin monophosphate. 4-Amino-5-hydroxymethyl-2-methylpyrimidine diphosphate + 4-Methyl-5-(2-phosphooxyethyl)thiazole <=> Diphosphate + Thiamin monophosphate (R03223, EC 2.5.1.3). Catalysed by thiamine-phosphate pyrophosphorylase: thiE.
* Menaquinone => Menaquinol. Menaquinone + H+ + NADH <=> Menaquinol + NAD+ (R02964, EC 1.6.5.2). Catalysed by NAD(P)H dehydrogenase (quinone): M801_1262, M801_1263, M801_5012, M801_880; NAD(P)H dehydrogenase (quinone): wrbA.
* NAD+ => NADP+. ATP + NAD+ <=> ADP + NADP+ (R00104, EC 2.7.1.23). Catalysed by NAD+ kinase: M801_3059.
* Dihydrofolate <=> Folate. Dihydrofolate + NAD+ <=> Folate + NADH + H+ (R02235, EC 1.5.1.3). Catalysed by dihydrofolate reductase: M801_359.
* Folate => Tetrahydrofolate. Tetrahydrofolate + 2 NAD+ <=> Folate + 2 NADH + 2 H+ (R00937, EC 1.5.1.3). Catalysed by dihydrofolate reductase: M801_359.
* Tetrahydrofolate <=> THF-L-glutamate. ATP + Tetrahydrofolate + L-Glutamate <=> ADP + Orthophosphate + THF-L-glutamate (R00942, EC 6.3.2.17). Catalysed by dihydrofolate synthase / folylpolyglutamate synthase: folC.
* Folate => Tetrahydrofolate. Tetrahydrofolate + 2 NADP+ <=> Folate + 2 NADPH + 2 H+ (R00940, EC 1.5.1.3). Catalysed by dihydrofolate reductase: M801_359.
* Dihydrofolate <=> Folate. Dihydrofolate + NADP+ <=> Folate + NADPH + H+ (R02236, EC 1.5.1.3). Catalysed by dihydrofolate reductase: M801_359.
* 4-Amino-5-hydroxymethyl-2-methylpyrimidine => 4-Amino-2-methyl-5-(phosphooxymethyl)pyrimidine. ATP + 4-Amino-5-hydroxymethyl-2-methylpyrimidine <=> ADP + 4-Amino-2-methyl-5-(phosphooxymethyl)pyrimidine (R03471, EC 2.7.1.49). Catalysed by hydroxymethylpyrimidine/phosphomethylpyrimidine kinase: M801_3971.
* Enzyme N6-(dihydrolipoyl)lysine <=> Enzyme N6-(lipoyl)lysine. Enzyme N6-(dihydrolipoyl)lysine + NAD+ <=> Enzyme N6-(lipoyl)lysine + NADH + H+ (R07618, EC 1.8.1.4). Catalysed by dihydrolipoyl dehydrogenase: lpdA (M801_1631), lpdA (M801_2322), lpdA (M801_4863).
* Pyridoxal <=> Pyridoxal phosphate. ATP + Pyridoxal <=> ADP + Pyridoxal phosphate (R00174, EC 2.7.1.35). Catalysed by pyridoxine kinase: M801_5568.
* L-Methionine => S-Adenosyl-L-methionine. Orthophosphate + Diphosphate + S-Adenosyl-L-methionine <=> ATP + L-Methionine + H2O (R00177, EC 2.5.1.6). Catalysed by S-adenosylmethionine synthetase: metK (M801_559).
* Nicotinamide => Nicotinate. Nicotinamide + H2O <=> Nicotinate + Ammonia (R01268, EC 3.5.1.19). Catalysed by nicotinamidase/pyrazinamidase: M801_4953.
* Nicotinate => Nicotinate D-ribonucleotide. Nicotinate D-ribonucleotide + Diphosphate + ADP + Orthophosphate <=> Nicotinate + 5-Phospho-alpha-D-ribose 1-diphosphate + ATP + H2O + H+ (R01724, EC 6.3.4.21). Catalysed by nicotinate phosphoribosyltransferase: pncB (M801_4385), pncB (M801_4954).
* Cob(I)alamin => Cobamide coenzyme. ATP + Cob(I)alamin <=> Triphosphate + Cobamide coenzyme (R01492, EC 2.5.1.17). Catalysed by cob(I)alamin adenosyltransferase: M801_4409; cob(I)alamin adenosyltransferase: cobO.
* Pyridoxine <=> Pyridoxine phosphate. ATP + Pyridoxine <=> ADP + Pyridoxine phosphate (R01909, EC 2.7.1.35). Catalysed by pyridoxine kinase: M801_5568.
* 3-(4-Hydroxyphenyl)pyruvate => Homogentisate. 3-(4-Hydroxyphenyl)pyruvate + Oxygen <=> Homogentisate + CO2 (R02521, EC 1.13.11.27). Catalysed by 4-hydroxyphenylpyruvate dioxygenase: hppD (M801_893).
* L-Cysteine => [Enzyme]-S-sulfanylcysteine. [Enzyme]-cysteine + L-Cysteine <=> [Enzyme]-S-sulfanylcysteine + L-Alanine (R07460, EC 2.8.1.7). Catalysed by cysteine desulfurase: iscS (M801_2125), iscS (M801_3805).
* Reduced FMN => Dimethylbenzimidazole. Reduced FMN + Oxygen <=> Dimethylbenzimidazole + D-Erythrose 4-phosphate + H2O (R09083, EC 1.13.11.79). Catalysed by 5,6-dimethylbenzimidazole synthase: bluB (M801_1313).
* 7,8-Dihydrobiopterin => Tetrahydrobiopterin. Tetrahydrobiopterin + NADP+ <=> 7,8-Dihydrobiopterin + NADPH + H+ (R11765, EC 1.5.1.3). Catalysed by dihydrofolate reductase: M801_359.
* THF-polyglutamate <=> THF-polyglutamate. ATP + THF-polyglutamate(n) + L-Glutamate <=> ADP + Orthophosphate + THF-polyglutamate(n+1) (R04241, EC 6.3.2.17). Catalysed by dihydrofolate synthase / folylpolyglutamate synthase: folC.

Other genes on the map
* M801_3906: hypothetical protein [K24843]

Modules complete in this genome
* Riboflavin biosynthesis, plants and bacteria, GTP => riboflavin/FMN/FAD (M00125)
* Tetrahydrofolate biosynthesis, GTP => THF (M00126)
* Adenine ribonucleotide biosynthesis, IMP => ADP,ATP (M00049)
* Pyrimidine ribonucleotide biosynthesis, UMP => UDP/UTP,CDP/CTP (M00052)
* NAD biosynthesis, aspartate => quinolinate => NAD (M00115)
* Ubiquinone biosynthesis, prokaryotes, chorismate (+ polyprenyl-PP) => ubiquinol (M00117)
* Glutathione biosynthesis, glutamate => glutathione (M00118)
* Pantothenate biosynthesis, valine/L-aspartate => pantothenate (M00119)
* Coenzyme A biosynthesis, pantothenate => CoA (M00120)
* Heme biosynthesis, plants and bacteria, glutamate => heme (M00121)
* Cobalamin biosynthesis, cobyrinate a,c-diamide => cobalamin (M00122)
* Biotin biosynthesis, pimeloyl-ACP/CoA => biotin (M00123)
* Pyridoxal phosphate biosynthesis, erythrose-4P => pyridoxal-P (M00124)
* Pimeloyl-ACP biosynthesis, BioC-BioH pathway, malonyl-ACP => pimeloyl-ACP (M00572)
* Siroheme biosynthesis, glutamyl-tRNA => siroheme (M00846)
* Lipoic acid biosynthesis, plants and bacteria, octanoyl-ACP => dihydrolipoyl-E2/H (M00881)
* Molybdenum cofactor biosynthesis, GTP => molybdenum cofactor (M00880)
* Ubiquinone biosynthesis, O2-independent, prokaryotes, chorismate (+ polyprenyl-PP) => ubiquinol (M00989)
